645127.4 (emmamglass/ProbioticsAndWomensHealth): Transport
Organism: Corynebacterium kroppenstedtii DSM 44385
38 reactions.
The model file names no subsystems; reactions are grouped by the subsystem or pathway that their identifiers have in BiGG, VMH, KEGG or MetaCyc, so a group may be only a fragment of its pathway.

- 2 NADPH [cytosol] + O2 [cytosol] + 14 H+ [cytosol] → 2 H2O [extracellular] + 12 H+ [extracellular] + 2 NADP [cytosol]. Light_rxn_1, no gene assigned.
- Sulfate [extracellular] + 2 Na+ [extracellular] ⇌ 2 Na+ [cytosol] + Sulfate [cytosol]. sulfate transport via sodium symport, no gene assigned.
- Trithionate [extracellular] + Ubiquinol-8 [extracellular] ⇌ Ubiquinone-8 [cytosol] + Sulfite [cytosol] + H2S2O3 [cytosol]. Trithionate Reductase, no gene assigned.
- 2 L-Phenylalanine [extracellular] + 2 H+ [extracellular] ⇌ 2 L-Phenylalanine [cytosol] + 2 H+ [cytosol]. Cotransport of L-phenylalanine and H+, no gene assigned.
- Nicotinamide [extracellular] ⇌ Nicotinamide [cytosol]. Nicotinamide Transport, no gene assigned.
- 3 Phosphate [extracellular] + 3 ADP [cytosol] + 14 H+ [extracellular] ⇌ 3 H2O [cytosol] + 3 ATP [cytosol] + 11 H+ [cytosol]. Light_rxn_2, no gene assigned.
- L-Proline [extracellular] + H2O [extracellular] + ATP [cytosol] → ADP [cytosol] + Phosphate [cytosol] + H+ [cytosol] + L-Proline [cytosol]. Nonpolar-Amino-Acid-Transporting Atpase (EC 3.6.3.22), no gene assigned.
- L-Glutamate [extracellular] + L-Proline [extracellular] ⇌ L-Glutamate [cytosol] + L-Proline [cytosol]. -, no gene assigned.
- L-Tryptophan [extracellular] ⇌ L-Tryptophan [cytosol]. tryptophan uptake, no gene assigned.
- Mn2+ [extracellular] ⇌ Mn2+ [cytosol]. manganese transport in via permease (no H+), no gene assigned.
- Folate [extracellular] + H+ [extracellular] ⇌ H+ [cytosol] + Folate [cytosol]. Folate Transport Via Proton Simport, no gene assigned.
- H+ [extracellular] + Riboflavin [extracellular] ⇌ H+ [cytosol] + Riboflavin [cytosol]. Riboflavin Transport In Via Proton Symport, no gene assigned.
- Nitrite [extracellular] + H+ [extracellular] + 3 Ubiquinol-8 [extracellular] → 2 H2O [cytosol] + NH3 [cytosol] + 3 Ubiquinone-8 [cytosol]. nitrite Reductase (Ubiquinole-8, periplasm), no gene assigned.
- L-Valine [extracellular] ⇌ L-Valine [cytosol]. Trans-Rxnbwi-115362.Ce.Maizeexp.Val_Val, no gene assigned.
- BIOT [extracellular] + H2O [extracellular] + ATP [cytosol] → ADP [cytosol] + Phosphate [cytosol] + H+ [cytosol] + BIOT [cytosol]. Biotin ABC transporter, no gene assigned.
- Thiamin [extracellular] + H2O [extracellular] + ATP [cytosol] → ADP [cytosol] + Phosphate [cytosol] + H+ [cytosol] + Thiamin [cytosol]. thiamine transport via ABC system (periplasm) (EC 7.6.2.p), no gene assigned.
- 2 L-Histidine [extracellular] + 2 H+ [extracellular] ⇌ 2 H+ [cytosol] + 2 L-Histidine [cytosol]. Cotransport of L-histidine and H+, no gene assigned.
- 2 L-Methionine [extracellular] + 2 H+ [extracellular] ⇌ 2 L-Methionine [cytosol] + 2 H+ [cytosol]. Cotransport of L-methionine and H+, no gene assigned.
- Ca2+ [extracellular] ⇌ Ca2+ [cytosol]. calcium (Ca+2) transport via diffusion (extracellular to periplasm), no gene assigned.
- PAN [extracellular] ⇌ PAN [cytosol]. Pantothenate transport via diffusion (extracellular to periplasm), no gene assigned.
- D-Fructose [extracellular] + Phosphoenolpyruvate [cytosol] → Pyruvate [cytosol] + D-fructose-6-phosphate [cytosol]. Fructose transport via PEP:Pyr PTS (f6p generating) (periplasm), no gene assigned.
- 2 Cl- [extracellular] + H+ [extracellular] ⇌ H+ [cytosol] + 2 Cl- [cytosol]. Chloride/Proton Antiport, no gene assigned.
- Mg [extracellular] ⇌ Mg [cytosol]. magnesium transport in/out via permease (no H+) (EC 1.A.35.-.-), no gene assigned.
- Deoxyuridine [extracellular] ⇌ Deoxyuridine [cytosol]. deoxyuridine transport via diffusion (extracellular to periplasm), no gene assigned.
- 2 L-Leucine [extracellular] + 2 H+ [extracellular] ⇌ 2 H+ [cytosol] + 2 L-Leucine [cytosol]. Cotransport of L-leucine and H+, no gene assigned.
- Pyridoxol [extracellular] ⇌ Pyridoxol [cytosol]. Vitamin B6 Transport (Plasma Membrane), no gene assigned.
- L-Tyrosine [extracellular] + H2O [extracellular] + ATP [cytosol] → ADP [cytosol] + Phosphate [cytosol] + H+ [cytosol] + L-Tyrosine [cytosol]. ATP phosphohydrolase (polar-amino-acid-importing) (EC 3.6.3.21), no gene assigned.
- Co2+ [extracellular] ⇌ Co2+ [cytosol]. cobalt (Co+2) transport via diffusion (extracellular to periplasm), no gene assigned.
- Inosine [extracellular] ⇌ Inosine [cytosol]. inosine transport via diffusion (extracellular to periplasm), no gene assigned.
- H+ [extracellular] + L-Threonine [extracellular] ⇌ H+ [cytosol] + L-Threonine [cytosol]. Trans-Rxnbwi-115637.Ce.Maizeexp.Thr_Thr, no gene assigned.
- L-Isoleucine [extracellular] ⇌ L-Isoleucine [cytosol]. L-isoleucine transport via diffusion (extracellular to periplasm), no gene assigned.
- 2 H+ [extracellular] + 2 L-Cysteine [extracellular] ⇌ 2 H+ [cytosol] + 2 L-Cysteine [cytosol]. Cotransport of L-cysteine and H+, no gene assigned.
- L-Arginine [extracellular] + L-Glutamine [extracellular] ⇌ L-Arginine [cytosol] + L-Glutamine [cytosol]. sodium independent glutamine/arginine exchange, no gene assigned.
- L-Asparagine [extracellular] ⇌ L-Asparagine [cytosol]. Trans-Rxnbwi-115362.Ce.Maizeexp.Asn_Asn, no gene assigned.
- L-Lysine [extracellular] ⇌ L-Lysine [cytosol]. L-lysine transport via diffusion (extracellular to periplasm), no gene assigned.
- 2 Glycine [extracellular] + 2 H+ [extracellular] ⇌ 2 Glycine [cytosol] + 2 H+ [cytosol]. Cotransport of L-glycine and H+, no gene assigned.
- 2 L-Alanine [extracellular] + 2 H+ [extracellular] ⇌ 2 L-Alanine [cytosol] + 2 H+ [cytosol]. Cotransport of L-alanine and H+, no gene assigned.
- 2 L-Serine [extracellular] + 2 H+ [extracellular] ⇌ 2 L-Serine [cytosol] + 2 H+ [cytosol]. Cotransport of L-serine and H+, no gene assigned.